One subsystem of AGORA2 Bacillus mycoides VDM022, a genome-scale metabolic model of Bacillus mycoides VDM022, version 2.01: 46 reactions and 64 genes.

1. (S)-2-methylbutanoyl-CoA:enzyme N6-(dihydrolipoyl)lysine S-(2-methylbutanoyl)transferase, EC 2.3.1.168
   2-methylbutanoyl-CoA(4-) + dihydrolipoamide ⇌ S-(2-Methylbutanoyl)-dihydrolipoamide + CoA  (cytosol)
   Genes: IKM_RS06965

2. 3-methylbutanoyl-CoA:enzyme N6-(dihydrolipoyl)lysine, EC 2.3.1.168
   dihydrolipoamide + Isovaleryl-CoA ⇌ S-(2-Methylbutanoyl)-dihydrolipoamide + CoA  (cytosol)
   Genes: IKM_RS06965

3. LPAMMBT2, EC 1.2.4.4
   2-Methyl-1-hydroxybutyl-TPP + lipoamide ⇌ S-(2-Methylbutanoyl)-dihydrolipoamide + Thiamine diphosphate  (cytosol)
   Genes: IKM_RS06955 and IKM_RS06960

4. Branched-chain alpha-keto acid dehydrogenase, E1 component, beta subunit (EC 1.2.4.4)
   3-methyl-2-oxobutanoate + H+ + Thiamine diphosphate → 2-Methyl-1-hydroxypropyl-TPP + CO2  (cytosol)
   Genes: IKM_RS06955 and IKM_RS06960

5. LPAMMPT, EC 1.2.4.4
   2-Methyl-1-hydroxypropyl-TPP + lipoamide ⇌ S-(2-Methylpropanoyl)-dihydrolipoamide + Thiamine diphosphate  (cytosol)
   Genes: IKM_RS06955 and IKM_RS06960

6. 2-methylpropanoyl-coa[c]:enzyme N6-(dihydrolipoyl)lysine, EC 2.3.1.168
   dihydrolipoamide + isobutyryl-CoA(4-) ⇌ S-(2-Methylpropanoyl)-dihydrolipoamide + CoA  (cytosol)
   Genes: IKM_RS06965

7. 3 methyl 2 oxopentanoate decarboxylase, EC 1.2.4.4
   3-methyl-2-oxopentanoate + H+ + Thiamine diphosphate → 2-Methyl-1-hydroxybutyl-TPP + CO2  (cytosol)
   Genes: IKM_RS06955 and IKM_RS06960

8. 4-methyl-2-oxopentanoate decarboxylase, EC 1.2.4.4
   4-methyl-2-oxopentanoate + H+ + Thiamine diphosphate → 3-Methyl-1-hydroxybutyl-TPP + CO2  (cytosol)
   Genes: IKM_RS06955 and IKM_RS06960

9. LPAMMBT, EC 1.2.4.4
   3-Methyl-1-hydroxybutyl-TPP + lipoamide ⇌ S-(3-Methylbutanoyl)-dihydrolipoamide + Thiamine diphosphate  (cytosol)
   Genes: IKM_RS06960 and IKM_RS06955

10. (S)-2-Aceto-2-hydroxybutanoate pyruvate-lyase (carboxylating), EC 2.2.1.6
   2-Oxobutanoate + Hydroxy ethyl Thiamin diphosphate ⇌ (S)-2-Aceto-2-hydroxybutanoate + Thiamine diphosphate  (cytosol)
   Genes: 1053247.3.3745_8.peg or 1053247.3.3746_6.peg or 1053247.3.4135_7.peg or 1053247.3.4136_6.peg

11. (S)-2-Aceto-2-hydroxybutanoate isomerase, EC 1.1.1.86, 5.4.99.3
   (S)-2-Aceto-2-hydroxybutanoate ⇌ (R)-3-Hydroxy-3-methyl-2-oxopentanoate  (cytosol)
   Genes: (WP_002126790.1 or WP_002086743.1 or IKM_RS19775 or IKM_RS18020) or (WP_002126790.1 or IKM_RS19775 or IKM_RS18020 or WP_002086743.1)

12. (R)-2,3-Dihydroxy-3-methylpentanoate:NADP+ oxidoreductase, EC 1.1.1.86
   (R)-2,3-Dihydroxy-3-methylpentanoate + NADP+ ⇌ (R)-3-Hydroxy-3-methyl-2-oxopentanoate + H+ + NADPH  (cytosol)
   Genes: (WP_002126790.1 or IKM_RS19775 or IKM_RS18020 or WP_002086743.1) or (WP_002086743.1 or IKM_RS18020 or IKM_RS19775 or WP_002126790.1)

13. ketol-acid reductoisomerase (2-Acetolactate), EC 1.1.1.86
   (S)-2-Aceto-2-hydroxybutanoate + H+ + NADPH ⇌ (R)-2,3-Dihydroxy-3-methylpentanoate + NADP+  (cytosol)
   Genes: 1053247.3.3744.peg or 1053247.3.4134.peg

14. Dihydroxy-acid dehydratase (2,3-dihydroxy-3-methylpentanoate), EC 4.2.1.9
   (R)-2,3-Dihydroxy-3-methylpentanoate → 3-methyl-2-oxopentanoate + H2O  (cytosol)
   Genes: 1053247.3.3743.peg

15. Isoleucine Transaminase, EC 2.6.1.42
   2-Oxoglutarate + L-isoleucine ⇌ 3-methyl-2-oxopentanoate + L-glutamate  (cytosol)
   Genes: 1053247.3.3747_18.peg or 1053247.3.4137_18.peg

16. Leucine Transaminase, EC 2.6.1.42, 2.6.1.6, 2.6.1.67
   2-Oxoglutarate + L-leucine ⇌ 4-methyl-2-oxopentanoate + L-glutamate  (cytosol)
   Genes: 1053247.3.3747_18.peg or 1053247.3.4137_18.peg

17. Valine Transaminase, EC 2.6.1.42, 2.6.1.6
   2-Oxoglutarate + L-valine ⇌ 3-methyl-2-oxobutanoate + L-glutamate  (cytosol)
   Genes: 1053247.3.3747_18.peg or 1053247.3.4137_18.peg

18. 3-methyl-2-oxobutanoate synthase, EC 2.3.3.13, 4.1.3.12
   3-Carboxy-3-hydroxy-4-methylpentanoate + CoA + H+ ⇌ 3-methyl-2-oxobutanoate + Acetyl-CoA + H2O  (cytosol)
   Genes: 1053247.3.4133.peg or 1053247.3.6089.peg

19. Valine dehydrogenase (NAD+), EC 1.4.1.23
   H2O + NAD+ + L-valine ⇌ 3-methyl-2-oxobutanoate + H+ + NADH + Ammonium  (cytosol)
   Genes: 1053247.3.1425.peg

20. pyruvatethiamin diphosphate acetaldehydetransferase, EC 2.2.1.6
   H+ + Pyruvate + Thiamine diphosphate → CO2 + Hydroxy ethyl Thiamin diphosphate  (cytosol)
   Genes: IKM_RS14395 or ((IKM_RS18030 or IKM_RS19785) and (IKM_RS18025 or WP_000822948.1 or IKM_RS19780)) or IKM_RS22320 or (IKM_RS07910 and IKM_RS07915) or (WP_002166310.1 or WP_002168823.1 or WP_002168657.1) or IKM_RS14395

21. 2-Acetolactate pyruvate-lyase (carboxylating), EC 2.2.1.6
   (S)-2-Acetolactate + Thiamine diphosphate ⇌ Hydroxy ethyl Thiamin diphosphate + Pyruvate  (cytosol)
   Genes: 1053247.3.3745_8.peg or 1053247.3.3746_6.peg or 1053247.3.4135_7.peg or 1053247.3.4136_6.peg

22. acetolactate synthase, EC 2.2.1.6
   H+ + 2 Pyruvate → (S)-2-Acetolactate + CO2  (cytosol)
   Genes: WP_002168823.1 or WP_002166310.1 or WP_002168657.1

23. (S)-2-Acetolactate isomerase, EC 5.4.99.3, 1.1.1.86
   (S)-2-Acetolactate ⇌ 2-Oxo-3-hydroxyisovalerate  (cytosol)
   Genes: 1053247.3.3744.peg or 1053247.3.4134.peg

24. ketol-acid reductoisomerase (2,3-dihydroxy-3-methylbutanoate), EC 1.1.1.86
   (R)-2,3-Dihydroxy-3-methylbutanoate + NADP+ ⇌ 2-Oxo-3-hydroxyisovalerate + H+ + NADPH  (cytosol)
   Genes: 1053247.3.3744.peg or 1053247.3.4134.peg

25. ketol-acid reductoisomerase (2,3-dihydroxy-3-methylbutanoate), EC 1.1.1.86
   (R)-2,3-Dihydroxy-3-methylbutanoate + NADP+ ⇌ (S)-2-Acetolactate + H+ + NADPH  (cytosol)
   Genes: 1053247.3.3744.peg or 1053247.3.4134.peg

26. Lipoamide synthase, EC 1.2.4.1
   S-Acetyldihydrolipoamide + Thiamine diphosphate → Hydroxy ethyl Thiamin diphosphate + lipoamide  (cytosol)
   Genes: IKM_RS07915 and IKM_RS07910

27. 3-hydroxyisobutyryl-CoA hydrolase, EC 3.1.2.4
   (S)-3-Hydroxyisobutyryl-CoA + H2O → 3-hydroxy-2-methylpropanoate + CoA + H+  (cytosol)
   Genes: (WP_002168444.1 or IKM_RS15885) or (WP_002168444.1 or IKM_RS15885)

28. 3 hydroxyisobutyrate dehydrogenase, EC 1.1.1.31
   3-hydroxy-2-methylpropanoate + NAD+ → 2-methyl-3-oxopropanoate + H+ + NADH  (cytosol)
   Genes: (WP_002012741.1 or IKM_RS15900) or (WP_002184714.1 or IKM_RS02765) or (WP_002012741.1 or IKM_RS15900)

29. methylmalonate-semialdehyde dehydrogenase, EC 1.2.1.27
   2-methyl-3-oxopropanoate + CoA + NAD+ → CO2 + NADH + Propanoyl-CoA  (cytosol)
   Genes: IKM_RS10350 or IKM_RS15895

30. (S)-2-methylbutanoyl-CoA:oxygen 2,3-oxidoreductase, EC 1.3.8.1
   2 2-methylbutanoyl-CoA(4-) + O2 → 2 2-methylcrotonoyl-CoA(4-) + 2 H2O  (cytosol)
   Genes: IKM_RS01040 or IKM_RS01045 or IKM_RS02775 or IKM_RS15905 or IKM_RS12120

31. 3-Methylbutanoyl-CoA:(acceptor) 2,3-oxidoreductase, EC 1.3.8.4
   FAD + Isovaleryl-CoA ⇌ 3-methylbut-2-enoyl-CoA(4-) + FADH2  (cytosol)
   Genes: IKM_RS14805

32. Methylcrotonyl-CoA carboxylase, EC 6.4.1.4
   3-methylbut-2-enoyl-CoA(4-) + ATP + Bicarbonate ⇌ trans-3-methylglutaconyl-CoA(5-) + ADP + H+ + phosphate  (cytosol)
   Genes: IKM_RS14780 and IKM_RS14800

33. (S)-3-Hydroxy-3-methylglutaryl-CoA hydro-lyase, EC 4.2.1.18
   Hydroxymethylglutaryl-CoA ⇌ trans-3-methylglutaconyl-CoA(5-) + H2O  (cytosol)
   Genes: IKM_RS14785 or IKM_RS14785

34. acyl-CoA dehydrogenase (Isobutiryl-CoA), EC 1.3.8.1
   2 isobutyryl-CoA(4-) + O2 → 2 2-Methylprop-2-enoyl-CoA + 2 H2O  (cytosol)
   Genes: IKM_RS02775 or IKM_RS15905 or IKM_RS12120 or IKM_RS01045 or IKM_RS01040

35. (2S)-alpha-Leucine 2,3-aminomutase
   L-leucine ⇌ (3R)-beta-Leucine  (cytosol)
   Genes: WP_002127289.1 or IKM_RS03465 or WP_002129654.1

36. dihydroxy-acid dehydratase (2,3-dihydroxy-3-methylbutanoate), EC 4.2.1.9
   (R)-2,3-Dihydroxy-3-methylbutanoate → 3-methyl-2-oxobutanoate + H2O  (cytosol)
   Genes: 1053247.3.3743.peg

37. (2R,3S)-3-methylmalate:NAD+ oxidoreductase
   D-erythro-3-Methylmalate + NAD+ → 2-Oxobutanoate + CO2 + NADH  (cytosol)
   Genes: 1053247.3.4132.peg

38. 3-isopropylmalate dehydrogenase (EC 1.1.1.85)
   3-Carboxy-2-hydroxy-4-methylpentanoate + NAD+ ⇌ 3-Carboxy-4-methyl-2-oxopentanoate + H+ + NADH  (cytosol)
   Genes: 1053247.3.4132.peg

39. 2-Oxo-4-methyl-3-carboxypentanoate decarboxylation, EC 1.1.1.85
   3-Carboxy-4-methyl-2-oxopentanoate + H+ → 4-methyl-2-oxopentanoate + CO2  (cytosol)

40. 3-isopropylmalate dehydratase, EC 4.2.1.33
   3-Carboxy-2-hydroxy-4-methylpentanoate ⇌ 2-Isopropylmaleate + H2O  (cytosol)
   Genes: 1053247.3.4130_16.peg or 1053247.3.4131_15.peg

41. 2-isopropylmalate hydratase, EC 4.2.1.33
   2-Isopropylmaleate + H2O ⇌ 3-Carboxy-3-hydroxy-4-methylpentanoate  (cytosol)
   Genes: 1053247.3.4130_16.peg or 1053247.3.4131_15.peg

42. L-leucine:NAD+ oxidoreductase(deaminating) irreversible
   H2O + L-leucine + NAD+ → 4-methyl-2-oxopentanoate + H+ + NADH + Ammonium  (cytosol)
   Genes: 1053247.3.1425.peg

43. ile-L[c]:nad[c]+ oxidoreductase(deaminating) irreversible
   H2O + L-isoleucine + NAD+ → 3-methyl-2-oxopentanoate + H+ + NADH + Ammonium  (cytosol)
   Genes: 1053247.3.1425.peg

44. 2-Methylacetyl-CoA thiolase, EC 2.3.1.16
   2-methylacetoacetyl-CoA(4-) + CoA → Acetyl-CoA + Propanoyl-CoA  (cytosol)
   Genes: IKM_RS01030 or (IKM_RS02770 or IKM_RS07655 or IKM_RS09680)

45. (2R,3S)-2-methylmalyl-CoA hydro-lyase (2-methylfumaryl-CoA-forming)
   L-erythro-3-Methylmalyl-CoA ⇌ H2O + H+ + Mesaconyl-CoA  (cytosol)
   Genes: WP_002185430.1 or WP_002088868.1 or WP_002010905.1 or IKM_RS05180 or WP_002129189.1 or WP_002184843.1

46. methylmalonate-semialdehyde dehydrogenase (malonic semialdehyde), EC 1.2.1.27
   CoA + 3-oxopropanoate + NAD+ → Acetyl-CoA + CO2 + NADH  (cytosol)
   Genes: IKM_RS10350 or IKM_RS15895

Subsystem: Valine, leucine, and isoleucine metabolism